A KEGG organism pathway
Organism: Pedobacter sp. PACM 27299 (Prokaryotes > Bacteria > Bacteroidota > Pedobacter)
Genes are placed on KEGG's reference pathway by orthology. The organism may not use every step.

Reaction sequence 1 (genes listed for only part of it):
1) Pyruvate => (R)-2-Methylmalate. Reaction R07399. No gene is listed for this step.
2) (R)-2-Methylmalate <=> 2-Methylmaleate. (R)-2-Methylmalate <=> 2-Methylmaleate + H2O (R03896, EC 4.2.1.35). Catalysed by 3-isopropylmalate/(R)-2-methylmalate dehydratase large subunit: AQ505_04390; 3-isopropylmalate/(R)-2-methylmalate dehydratase small subunit: AQ505_04385.
3) 2-Methylmaleate <=> D-erythro-3-Methylmalate. 2-Methylmaleate + H2O <=> D-erythro-3-Methylmalate (R03898, EC 4.2.1.35). Catalysed by 3-isopropylmalate/(R)-2-methylmalate dehydratase large subunit: AQ505_04390; 3-isopropylmalate/(R)-2-methylmalate dehydratase small subunit: AQ505_04385.
4) D-erythro-3-Methylmalate <=> 2-Oxobutanoate. 2-Oxobutanoate + CO2 + NADH + H+ <=> D-erythro-3-Methylmalate + NAD+ (R00994, EC 1.1.1.85). Catalysed by 3-isopropylmalate dehydrogenase: AQ505_04375.

Further reactions:
- Pyruvate => (S)-2-Acetolactate. (S)-2-Acetolactate + CO2 <=> 2 Pyruvate (R00226, EC 2.2.1.6). Catalysed by acetolactate synthase I/II/III large subunit: AQ505_04410; acetolactate synthase I/III small subunit: AQ505_04405.
- Itaconate <=> Itaconyl-CoA. ATP + Itaconate + CoA <=> ADP + Orthophosphate + Itaconyl-CoA (R02404, EC 6.2.1.5). Catalysed by succinyl-CoA synthetase alpha subunit: AQ505_23315; succinyl-CoA synthetase beta subunit: sucC (AQ505_06235).

The pathway described above: C5-Branched dibasic acid metabolism - Pedobacter sp. PACM 27299
KEGG pathway pep00660
Class: Metabolism > Carbohydrate metabolism
